iMS837_LA_annotated (SBGlab/GEM-Synechococcus-elongatus-PCC-7942-iMS837): genome-scale metabolic model of Synechococcus elongatus PCC 7942 = FACHB-805
File iMS837_LA_annotated.xml in the GitHub repository SBGlab/GEM-Synechococcus-elongatus-PCC-7942-iMS837.

The model has 921 reactions, 831 metabolites and 837 genes. Metabolites by compartment: cytosol 699, periplasm 59, extracellular 49, carboxyzome 8, thylakoid membrane 8, thylakoid 6, cytoplasmic 2.
The model file names no subsystems; reactions are grouped by the subsystem or pathway that their identifiers have in BiGG, VMH, KEGG or MetaCyc, so a group may be only a fragment of its pathway.

Subsystems (reactions, genes):
- Cofactor and Prosthetic Group Biosynthesis: 109, 105
- Cell Envelope Biosynthesis: 69, 31
- Exchange and demand reactions: 50, 0
- Photosynthesis/respiration: 39, 103
- Reactions with no subsystem: 38, 49
- Nucleotide Salvage Pathway: 31, 18
- Murein Recycling: 31, 21
- Transport, Outer Membrane Porin: 28, 1
- Arginine and proline metabolism: 23, 25
- Porphyrin and chlorophyll metabolism: 23, 24
- Transport, Inner Membrane: 23, 46
- Purine and Pyrimidine Biosynthesis: 22, 23
- tRNA charging: 20, 25
- Tyrosine, Tryptophan, and Phenylalanine Metabolism: 19, 19
- Fatty acid biosynthesis: 18, 4
- Alternate Carbon Metabolism: 17, 17
- Glycolysis / Gluconeogenesis: 17, 24
- Galactoglycerolipid metabolism: 14, 4
- Murein Biosynthesis: 14, 6
- Carotenoid biosynthesis: 13, 9
- Lipopolysaccharide/O-antigen Biosynthesis: 12, 21
- Inorganic Ion Transport and Metabolism: 12, 40
- Pentose phosphate pathway: 12, 11
- Phosphoglycerolipid metabolism: 12, 5
- Transport: 11, 34
- Histidine metabolism: 10, 9
- Valine, leucine, and isoleucine metabolism: 9, 5
- Intracellular demand: 9, 0
- Cofactor biosynthesis: Thiamine (B1): 8, 8
- Glycerophospholipid metabolism: 8, 5
- Transport: carboxyzome: 7, 0
- Cysteine Metabolism: 7, 13
- Folate Metabolism: 6, 7
- Methionine Metabolism: 6, 7
- Galactolipids metabolism: 6, 0
- Citric Acid Cycle: 5, 4
- Alanine and Aspartate Metabolism: 5, 8
- Threonine and Lysine Metabolism: 5, 6
- Glycine and Serine Metabolism: 5, 5
- Amino Acid Metabolism: 5, 6
- Pyruvate metabolism: 4, 4
- Glycogen and sucrose metabolism: 4, 5
- Membrane Lipid Metabolism: 4, 6
- Cofactor biosynthesis: Vitamin B12: 4, 5
- Calvin cycle/Pentose phosphate pathway: 4, 12
- Sulfolipid Biosynthesis: 4, 1
- Lipopolysaccharide Biosynthesis / Recycling: 4, 5
- Fatty acid synthesis: 4, 1
- Starch and sucrose metabolism: 4, 5
- Plastoquinol biosynthesis: 3, 6
- Cofactor biosynthesis: Folate biosynthesis: 3, 3
- Cofactor biosynthesis: Vitamin B6: 3, 2
- Photorespiration/Glyoxylate Degredation: 3, 3
- Transport: Thylakoid Membrane: 3, 0
- Vitamins and Cofactor Biosynthesis: 3, 2
- Terpenoid Biosynthesis: 3, 4
- Nitrogen metabolism: 3, 3
- Amino acid metabolism: Valine, Leucine and Isoleucine biosynthesis: 3, 3
- Glyoxylate and dicarboxylate metabolism: 3, 2
- Amino acid metabolism: Proline and Arginine metabolism: 3, 3
- Glutathione metabolism: 3, 4
- tRNA modification: queuosine: 3, 3
- Amino acid metabolism: Lysine biosynthesis: 2, 2
- Polyamine metabolism: 2, 2
- Respiration: 2, 1
- Glycerolipid metabolism: 2, 3
- Glyoxylate Metabolism: 2, 5
- Fructose and mannose metabolism: 2, 5
- Cofactor biosynthesis: Riboflavin biosynthesis: 2, 3
- Biomass and maintenance functions: 2, 0
- Amino acid metabolism: Alanine, Aspartate and Glutamate metabolism: 2, 2
- NAD Metabolism: 2, 2
- Photosynthesis: 2, 11
- Anaplerotic Reactions: 2, 2
- Nucleotides: 2, 3
- Riboflavin metabolism: 2, 2
- Valine, leucine and isoleucine biosynthesis: 2, 1
- Pyrimidine metabolism: 2, 2
- Oxidative Phosphorylation: 2, 4
- ROS Detoxification: 2, 3
- Transport, Outer Membrane: 2, 1
- Methionine Salvage: 2, 2
- Tetrahydrobiopterin: 2, 2
- Cofactor biosynthesis: Biotin biosynthesis: 2, 8
- Glutamate metabolism: 1, 3
- Cofactor and Prosthetic Group Biosynthesis, Porphyrin and Chlorophyll Metabolism: 1, 2
- Phylloquinone biosynthesis: 1, 2
- Methylglyoxal Metabolism: 1, 2
- Glycolysis/Gluconeogensis/Butanoate metabolism: 1, 2
- Amino acid metabolism: Cysteine and Methionine metabolism: 1, 1
- Inositol phosphate metabolism: 1, 2
- CoA Biosynthesis: 1, 1
- Energy Metabolism: 1, 9
- Urea cycle/amino group metabolism: 1, 1
- Folate biosynthesis: 1, 1
- Vitamin B12 metabolism: 1, 1
- Cholesterol metabolism: 1, 1
- Pyruvate metabolism/TCA Reactions: 1, 1
- Terpenoid backbone biosynthesis: 1, 1
- Membrane bioenergetics: 1, 1
- Phenylalanine, tyrosine and tryptophan biosynthesis: 1, 2
- Biotin metabolism: 1, 1
- Cofactor biosynthesis: Lipoate biosynthesis: 1, 3
- Nucleotide sugar metabolism: 1, 1
- Metabolism of other amino acids: Glutathione metabolism: 1, 1
- Cofactor and Prosthetic Group Metabolism: 1, 1
- Peptidoglycan biosynthesis: 1, 5
- Carbohydrates and related molecules: 1, 1

Biomass reaction Biomass: protein: 0.7662 L-Alanyl-tRNA(Ala) + 0.4548 L-Arginyl-tRNA(Arg) + 0.3658 L-Asparaginyl-tRNA(Asn) + 0.4539 L-Aspartyl-tRNA(Asp) + 9.0199 ATP + 0.0899 L-Cysteinyl-tRNA(Cys) + 0.502 L-Glutaminyl-tRNA(Gln) + 0.5465 L-Glutamyl-tRNA(Glu) + 0.6663 Glycyl-tRNA(Gly) + 18.0398 GTP + 27.0597 H2O + 0.1679 L-Histidyl-tRNA(His) + 0.5665 L-Isoleucyl-tRNA(Ile) + 1.0294 L-Leucyl-tRNA + 0.3777 L-Lysyl-tRNA + 0.177 L-Methionyl-tRNA + 0.3622 L-Phenylalanyl-tRNA(Phe) + 0.463 L-Prolyl-tRNA(Pro) + 0.5238 L-Seryl-tRNA(Ser) + 0.4957 L-Threonyl-tRNA(Thr) + 0.1398 L-Tryptophanyl-tRNA(Trp) + 0.2633 L-Tyrosyl-tRNA(Tyr) + 0.6082 L-Valyl-tRNA(Val) => 9.0199 ADP + Protein component of biomass + 18.0398 GDP + 36.0797 H+ + 27.0597 Orthophosphate + 0.7662 tRNA(Ala) + 0.4548 tRNA(Arg) + 0.3658 tRNA(Asn) + 0.4539 tRNA(Asp) + 0.0899 tRNA(Cys) + 0.502 tRNA(Gln) + 0.5465 tRNA(Glu) + 0.6663 tRNA(Gly) + 0.1679 tRNA(His) + 0.5665 tRNA(Ile) + 1.0294 tRNA(Leu) + 0.3777 tRNA(Lys) + 0.177 tRNA(Met) + 0.3622 tRNA(Phe) + 0.463 tRNA(Pro) + 0.5238 tRNA(Ser) + 0.4957 tRNA(Thr) + 0.1398 tRNA(Trp) + 0.2633 tRNA(Tyr) + 0.6082 tRNA(Val)

Biomass reaction Non-growth associated maintenance: PSII D1 protein repair: 360 ATP [cytosol] + 720 GTP [cytosol] + 1080 H2O [cytosol] + Damaged PSII D1 protein [thylakoid membrane] => 360 ADP [cytosol] + 720 GDP [cytosol] + 1080 H+ [cytosol] + 1080 Orthophosphate [cytosol] + PSII D1 protein [thylakoid membrane]